iTY425_fixed (opencobra/m_model_collection): genome-scale metabolic model of an organism or community that the file does not name
File iTY425_fixed.xml in the GitHub repository opencobra/m_model_collection.

The model has 719 reactions, 595 metabolites and 0 genes. Metabolites by compartment: cytoplasm 515, extracellular 80.
The model file names no subsystems; reactions are grouped by the subsystem or pathway that their identifiers have in BiGG, VMH, KEGG or MetaCyc, so a group may be only a fragment of its pathway.

Subsystems (reactions, genes):
- Reactions with no subsystem: 512, 0
- Transport: 125, 0
- Exchange and demand reactions: 82, 0